Teichoic acid biosynthesis - Sphingomonas sp. AAP5
KEGG pathway saap00552
Organism: Sphingomonas sp. AAP5 (Prokaryotes > Bacteria > Alphaproteobacteria > Sphingomonas)
Genes are placed on KEGG's reference pathway by orthology. The organism may not use every step.
Class: Metabolism > Glycan biosynthesis and metabolism

Reactions
di-trans,poly-cis-Undecaprenyl diphosphate => di-trans,poly-cis-Undecaprenyl phosphate. di-trans,poly-cis-Undecaprenyl diphosphate + H2O <=> di-trans,poly-cis-Undecaprenyl phosphate + Orthophosphate (R05627, EC 3.6.1.27). Catalysed by undecaprenyl-diphosphatase: E2E30_13840.
